One subsystem of LPL_AU2 (Devlin-Moyer/macaw), a genome-scale metabolic model of Lactiplantibacillus plantarum WCFS1: 9 reactions and 4 genes.

- CTP C9H12N3O14P3 + H+ + 1,2-dihexadecanoyl-sn-glycerol 3-phosphate => Diphosphate + CDP-1,2-dihexadecanoylglycerol in the cytosol. CDP-diacylglycerol synthetase (n-C16:0) (EC 2.7.7.41), encoded by (lp_2279) or (lp_1380) or (lp_2050).
- 1,2-dihexadec-9-enoyl-sn-glycerol 3-phosphate + CTP C9H12N3O14P3 + H+ => CDP-1,2-dihexadec-9-enoylglycerol + Diphosphate in the cytosol. CDP-diacylglycerol synthetase (n-C16:1) (EC 2.7.7.41), encoded by (lp_2279) or (lp_1380).
- H2O + 1D-myo-Inositol 4-phosphate => Myo-Inositol + Phosphate in the cytosol. 1D-myo-Inositol 4-phosphate phosphohydrolase (EC 3.1.3.25), encoded by lp_2147.
- CTP C9H12N3O14P3 + H+ + 1,2-dioctadecanoyl-sn-glycerol 3-phosphate => Diphosphate + CDP-1,2-dioctadecanoylglycerol in the cytosol. CDP-diacylglycerol synthetase (n-C18:0) (EC 2.7.7.41), encoded by (lp_2279) or (lp_1380).
- H+ + 1,2-didodecanoyl-sn-glycerol 3-phosphate + CTP C9H12N3O14P3 => CDP-1,2-didodecanoylglycerol + Diphosphate in the cytosol. CDP-diacylglycerol synthetase (n-C12:0) (EC 2.7.7.41), encoded by (lp_2279) or (lp_1380).
- H+ + CTP C9H12N3O14P3 + 1,2-dioctadec-11-enoyl-sn-glycerol 3-phosphate => Diphosphate + CDP-1,2-dioctadec-11-enoylglycerol in the cytosol. CDP-diacylglycerol synthetase (n-C18:1) (EC 2.7.7.41), encoded by (lp_2279) or (lp_1380).
- CTP C9H12N3O14P3 + 1,2-ditetradecanoyl-sn-glycerol 3-phosphate + H+ => CDP-1,2-ditetradecanoylglycerol + Diphosphate in the cytosol. CDP-diacylglycerol synthetase (n-C14:0) (EC 2.7.7.41), encoded by (lp_2279) or (lp_1380).
- H2O + 1D-myo-Inositol 3-phosphate => Phosphate + Myo-Inositol in the cytosol. 1D-myo-Inositol 3-phosphate phosphohydrolase (EC 3.1.3.25), encoded by lp_2147.
- 1D-myo-Inositol 1-phosphate + H2O => Myo-Inositol + Phosphate in the cytosol. Myo-inositol 1-phosphatase (EC 3.1.3.25), encoded by lp_2147.

Genes: lp_2279, lp_1380, lp_2050, lp_2147

Subsystem: map04070